One subsystem of KBase model GCF_000600005.1, a genome-scale metabolic model of Snodgrassella alvi wkB2: 20 reactions and 19 genes.
The model file names no subsystems; reactions are grouped by the subsystem or pathway that their identifiers have in BiGG, VMH, KEGG or MetaCyc, so a group may be only a fragment of its pathway.

1. ATP:shikimate 3-phosphotransferase, EC 2.7.1.71
   ATP + Shikimate <=> ADP + H+ + 3-phosphoshikimate  (cytosol)
   Genes: SALWKB2_RS07440

2. Phosphoenolpyruvate:3-phosphoshikimate 5-O-(1-carboxyvinyl)-transferase, EC 2.5.1.19
   Phosphoenolpyruvate + 3-phosphoshikimate <=> Phosphate + 5-O--1-Carboxyvinyl-3-phosphoshikimate  (cytosol)
   Genes: aroA [SALWKB2_RS06215]

3. 5-O-(1-Carboxyvinyl)-3-phosphoshikimate phosphate-lyase (chorismate-forming), EC 4.2.3.5
   5-O--1-Carboxyvinyl-3-phosphoshikimate => Phosphate + Chorismate  (cytosol)
   Genes: aroC [SALWKB2_RS07090]

4. Chorismate pyruvate-lyase (amino-accepting), EC 4.1.3.27
   L-Glutamine + Chorismate => Pyruvate + L-Glutamate + H+ + Anthranilate  (cytosol)
   Genes: SALWKB2_RS05550 and trpE [SALWKB2_RS01435]

5. N-(5-Phospho-D-ribosyl)anthranilate:pyrophosphate phosphoribosyl-transferase, EC 2.4.2.18
   Anthranilate + PRPP => PPi + H+ + N-5-phosphoribosyl-anthranilate  (cytosol)
   Genes: trpD [SALWKB2_RS05545]

6. N-(5-Phospho-beta-D-ribosyl)anthranilate ketol-isomerase, EC 5.3.1.24
   N-5-phosphoribosyl-anthranilate <=> 1-(2-carboxyphenylamino)-1-deoxyribulose 5-phosphate  (cytosol)
   Genes: SALWKB2_RS09155

7. 1-(2-Carboxyphenylamino)-1-deoxy-D-ribulose-5-phosphate carboxy-lyase(cyclizing), EC 4.1.1.48
   H+ + 1-(2-carboxyphenylamino)-1-deoxyribulose 5-phosphate => H2O + CO2 + Indoleglycerol phosphate  (cytosol)
   Genes: trpC [SALWKB2_RS05170]

8. (1S,2R)-1-C-(indol-3-yl)glycerol 3-phosphate D-glyceraldehyde-3-phosphate-lyase, EC 4.1.2.8, 4.2.1.20
   Indoleglycerol phosphate <=> Glyceraldehyde3-phosphate + indol  (cytosol)
   Genes: trpA [SALWKB2_RS09125] and trpB [SALWKB2_RS09145]

9. L-serine hydro-lyase (adding indole; L-tryptophan-forming), EC 4.2.1.122, 4.2.1.20
   L-Serine + indol => H2O + L-Tryptophan  (cytosol)
   Genes: trpA [SALWKB2_RS09125] and trpB [SALWKB2_RS09145]

10. chorismate pyruvate-lyase (amino-accepting; anthranilate-forming), EC 4.1.3.27
   NH3 + Chorismate => H2O + Pyruvate + H+ + Anthranilate  (cytosol)
   Genes: SALWKB2_RS05550 and trpE [SALWKB2_RS01435]

11. Chorismate pyruvatemutase, EC 5.4.99.5
   Chorismate => Prephenate  (cytosol)

12. Prephenate:NAD+ oxidoreductase(decarboxylating), EC 1.3.1.12
   NAD + Prephenate => NADH + CO2 + p-hydroxyphenylpyruvate  (cytosol)
   Genes: SALWKB2_RS09100

13. Prephenate:NADP+ oxidoreductase(decarboxylating), EC 1.3.1.13
   NADP + Prephenate => NADPH + CO2 + p-hydroxyphenylpyruvate  (cytosol)
   Genes: SALWKB2_RS09100

14. prephenate hydro-lyase (decarboxylating; phenylpyruvate-forming), EC 4.2.1.51, 4.2.1.91
   H+ + Prephenate => H2O + CO2 + Phenylpyruvate  (cytosol)
   Genes: pheA [SALWKB2_RS09035]

15. L-arogenate:2-oxoglutarate aminotransferase, EC 2.6.1.57, 2.6.1.78
   Oxaloacetate + Pretyrosine <=> L-Aspartate + Prephenate  (cytosol)
   Genes: SALWKB2_RS07455

16. Shikimate:NADP+ 3-oxidoreductase, EC 1.1.1.25, 1.1.1.282
   NADP + Shikimate <=> NADPH + H+ + 3-Dehydroshikimate  (cytosol)
   Genes: aroE [SALWKB2_RS03960]

17. Phosphoenolpyruvate:D-erythrose-4-phosphate C-(1-carboxyvinyl)transferase (phosphate hydrolysing, 2-carboxy-2-oxoethyl-forming), EC 2.5.1.54, 4.1.2.15
   H2O + Phosphoenolpyruvate + D-Erythrose4-phosphate => Phosphate + DAHP  (cytosol)
   Genes: SALWKB2_RS05995 and aroG [SALWKB2_RS00115]

18. 2-Dehydro-3-deoxy-D-arabino-heptonate 7-phosphate phosphate-lyase (cyclyzing), EC 4.2.3.4
   DAHP => Phosphate + 5-Dehydroquinate  (cytosol)
   Genes: aroB [SALWKB2_RS07445]

19. 3-Dehydroquinate hydro-lyase, EC 4.2.1.10
   5-Dehydroquinate => H2O + 3-Dehydroshikimate  (cytosol)
   Genes: aroQ [SALWKB2_RS08150]

20. Quinate:pyrroloquinoline-quinone 3-oxidoreductase, EC 1.1.5.8, 1.1.99.25
   Pyrroloquinoline-quinone + Quinate => 5-Dehydroquinate + PQQH2  (cytosol)
   Genes: SALWKB2_RS01815

Genes: trpA, trpB, SALWKB2_RS07440, SALWKB2_RS09100, aroB, SALWKB2_RS05550, trpE, aroE, pheA, aroC, SALWKB2_RS07455, SALWKB2_RS09155, trpD, aroA, aroQ, SALWKB2_RS05995, aroG, SALWKB2_RS01815, trpC

Subsystem: Phenylalanine, tyrosine and tryptophan biosynthesis